Pyrimidine metabolism in Ruminococcus sp. 5
Subsystem of Ruminococcus_sp_5_1_39BFAA (ChildrenGutMicrobialGEMs), a genome-scale metabolic model of Ruminococcus sp. 5. It holds 40 reactions.

1. 5,6-Dihydrouracil amidohydrolase, EC 3.5.2.2
   H2O + Hydrouracil => H+ + 3-Ureidopropanoate  (cytosol)

2. P1,P4-Bis(5'-nucleosyl)-tetraphosphate nucleotidohydrolase, EC 3.6.1.17
   H2O + UppppU => UMP + UTP  (cytosol)

3. UTP:ammonia ligase(ADP-forming), EC 6.3.4.2
   ATP + NH3 + UTP <=> 2 H+ + ADP + Phosphate + CTP  (cytosol)

4. Ribonucleotide reductase: CTP, EC 1.17.4.2
   trdrd + CTP => H2O + trdox + dCTP  (cytosol)

5. TRDR, EC 1.6.4.5
   H+ + trdox + NADPH <=> trdrd + NADP  (cytosol)

6. Ribonucleotide reductase: UTP, EC 1.17.4.2
   trdrd + UTP => H2O + trdox + dUTP  (cytosol)

7. dUTP nucleotidohydrolase, EC 3.6.1.19
   H2O + dUTP => PPi + dUMP  (cytosol)

8. 5,10-Methylenetetrahydrofolate:dUMP C-methyltransferase, EC 2.1.1.45
   5-10-Methylenetetrahydrofolate + dUMP => Dihydrofolate + dTMP  (cytosol)

9. Thymidylate 5'-phosphohydrolase, EC 3.1.3.35
   H2O + dTMP => H+ + Phosphate + Thymidine  (cytosol)

10. ATP:dTMP phosphotransferase, EC 2.7.4.12
   ATP + dTMP => ADP + dTDP  (cytosol)
   Genes: unknown gene

11. 5'-nucleotidase (dUMP), EC 3.1.3.5
   H2O + dUMP <=> H+ + Phosphate + Deoxyuridine  (cytosol)

12. deoxyuridine:orthophosphate 2-deoxy-D-ribosyltransferase, EC 2.4.2.1
   H+ + Phosphate + Deoxyuridine <=> deoxyribose-1-phosphate + Uracil  (cytosol)

13. UMP:pyrophosphate phosphoribosyltransferase, EC 2.4.2.9
   PRPP + Uracil => PPi + UMP  (cytosol)

14. Uridine 5'-monophosphate phosphohydrolase, EC 3.1.3.5
   H2O + UMP => H+ + Phosphate + Uridine  (cytosol)

15. ITP:uridine 5'-phosphotransferase, EC 2.7.1.48
   Uridine + ITP <=> UMP + IDP  (cytosol)

16. ITP:cytidine 5'-phosphotransferase, EC 2.7.1.48
   Cytidine + ITP <=> CMP + IDP  (cytosol)

17. ATP:uridine 5'-phosphotransferase, EC 2.7.1.48
   ATP + Uridine <=> ADP + UMP  (cytosol)

18. GTP:uridine 5'-phosphotransferase, EC 2.7.1.48
   GTP + Uridine <=> GDP + UMP  (cytosol)

19. ATP:nucleoside-phosphate phosphotransferase, EC 2.7.4.-
   ATP + UMP => ADP + UDP  (cytosol)
   Genes: unknown gene

20. Uridine:orthophosphate ribosyltransferase, EC 2.4.2.2
   H+ + Phosphate + Uridine <=> Ribose 1-phosphate + Uracil  (cytosol)

21. Uracil hydro-lyase (adding D-ribose 5-phosphate), EC 4.2.1.70
   ribose-5-phosphate + Uracil => H2O + Pseudouridine 5'-phosphate  (cytosol)

22. UTP:cytidine 5'-phosphotransferase, EC 2.7.1.48
   Cytidine + UTP <=> CMP + UDP  (cytosol)

23. UTP:ammonia ligase(ADP-forming), EC 6.3.4.2
   ATP + H2O + L-Glutamine + UTP => 2 H+ + ADP + Phosphate + L-Glutamate + CTP  (cytosol)

24. ATP:CMP phosphotransferase, EC 2.7.4.14
   ATP + dCMP <=> ADP + dCDP  (cytosol)

25. (S)-Dihydroorotate:oxygen oxidoreductase, EC 1.3.3.1
   O2 + S-Dihydroorotate => H2O2 + Orotate  (cytosol)

26. Orotidine-5'-phosphate:pyrophosphate phosphoribosyltransferase, EC 2.4.2.10
   PRPP + Orotate => PPi + Orotidylic acid  (cytosol)

27. Orotidine-5'-phosphate carboxy-lyase, EC 4.1.1.23
   H+ + Orotidylic acid => CO2 + UMP  (cytosol)

28. Cytidine-5'-monophosphate phosphohydrolase, EC 3.1.3.5
   H2O + CMP => H+ + Phosphate + Cytidine  (cytosol)

29. GTP:cytidine 5'-phosphotransferase, EC 2.7.1.-
   Cytidine + GTP <=> CMP + GDP  (cytosol)

30. Cytidine aminohydrolase, EC 3.5.4.5
   H+ + H2O + Cytidine => NH3 + Uridine  (cytosol)

31. ATP:cytidine 5'-phosphotransferase, EC 2.7.1.-
   ATP + Cytidine <=> ADP + CMP  (cytosol)

32. ATP:CMP phosphotransferase, EC 2.7.4.14
   ATP + CMP <=> ADP + CDP  (cytosol)

33. ATP:nucleoside-diphosphate phosphatransferase, EC 2.7.4.6
   ATP + CDP => ADP + CTP  (cytosol)
   Genes: unknown gene

34. 2'-Deoxycytidine 5'-monophosphate phosphohydrolase, EC 3.1.3.-
   H2O + dCMP => H+ + Phosphate + Deoxycytidine  (cytosol)

35. Deoxycytidine aminohydrolase, EC 3.5.4.14
   H+ + H2O + Deoxycytidine => NH3 + Deoxyuridine  (cytosol)

36. (S)-Dihydroorotate amidohydrolase, EC 3.5.2.3
   H2O + S-Dihydroorotate <=> H+ + N-Carbamoyl-L-aspartate  (cytosol)

37. Carbon-dioxide:L-glutamine amido-ligase (ADP-forming,, EC 6.3.5.5
   2 ATP + H2O + H2CO3 + L-Glutamine => H+ + 2 ADP + Phosphate + L-Glutamate + Carbamoylphosphate  (cytosol)

38. Carbamoyl-phosphate:L-aspartate carbamoyltransferase, EC 2.1.3.2
   L-Aspartate + Carbamoylphosphate => 2 H+ + Phosphate + N-Carbamoyl-L-aspartate  (cytosol)

39. 5,6-Dihydrothymine amidohydrolase, EC 3.5.2.2
   H2O + Dihydrothymine => H+ + 3-Ureidoisobutyrate  (cytosol)

40. dCMP aminohydrolase, EC 3.5.4.12
   H+ + H2O + dCMP => NH3 + dUMP  (cytosol)